Phospholipid Biosynthesis CL(10:0/10:0/10:0/10:0) (SMP0646842)

Organism: Escherichia coli (strain SMS-3-5 / SECEC)
Category: Metabolite Pathway / Metabolic
Propagated by homology from SMP0001758

Summary:
Phospholipids are membrane components in E. coli. The major phospholipids of E. coli are phosphatidylethanolamine, phosphatidylglycerol, and cardiolipin. All phospholipids contain sn-glycerol-3-phosphate esterified with fatty acids at the sn-1 and sn-2 positions. The reaction starts from a glycerone phosphate (dihydroxyacetone phosphate) produced in glycolysis. The glycerone phosphate is transformed into an sn-glycerol 3-phosphate (glycerol 3 phosphate) by NADPH-driven glycerol-3-phosphate dehydrogenase. sn-Glycerol 3-phosphate is transformed to a 1-acyl-sn-glycerol 3-phosphate (lysophosphatidic acid). This can be achieved by an sn-glycerol-3-phosphate acyltransferase that interacts either with a long-chain acyl-CoA or with an acyl-[acp]. The 1-acyl-sn-glycerol 3-phosphate is transformed into a 1,2-diacyl-sn-glycerol 3-phosphate (phosphatidic acid) through a 1-acylglycerol-3-phosphate O-acyltransferase. This compound is then converted into a CPD-diacylglycerol through a CTP phosphatidate cytididyltransferase. CPD-diacylglycerol can be transformed either into an L-1-phosphatidylserine or an L-1-phosphatidylglycerol-phosphate through a phosphatidylserine synthase or a phosphatidylglycerophosphate synthase, respectively. The L-1-phosphatidylserine transforms into L-1-phosphatidylethanolamine through a phosphatidylserine decarboxylase. On the other hand, L-1-phosphatidylglycerol-phosphate gets transformed into an L-1-phosphatidyl-glycerol through a phosphatidylglycerophosphatase. These 2 products combine to produce a cardiolipin and an ethanolamine. The L-1 phosphatidyl-glycerol can also interact with cardiolipin synthase resulting in a glycerol and a cardiolipin.

References:
PMID 18708504